# Cardiolipin Biosynthesis CL(12:0/a-13:0/15:0/a-21:0) (SMP0191695)

Organism: Homo sapiens
Category: Metabolite Pathway / Metabolic

## Summary
Cardiolipin (CL) is an important component of the inner mitochondrial membrane where it constitutes about 20% of the total lipid composition. It is essential for the optimal function of numerous enzymes that are involved in mitochondrial energy metabolism (Wikipedia). Cardiolipin biosynthesis occurs mainly in the mitochondria, but there also exists an alternative synthesis route for CDP-diacylglycerol that takes place in the endoplasmic reticulum. This second route may supplement this pathway. All membrane-localized enzymes are coloured dark green in the image. First, dihydroxyacetone phosphate (or glycerone phosphate) from glycolysis is used by the cytosolic enzyme glycerol-3-phosphate dehydrogenase [NAD(+)] to synthesize sn-glycerol 3-phosphate. Second, the mitochondrial outer membrane enzyme glycerol-3-phosphate acyltransferase esterifies an acyl-group to the sn-1 position of sn-glycerol 3-phosphate to form 1-acyl-sn-glycerol 3-phosphate (lysophosphatidic acid or LPA). Third, the enzyme 1-acyl-sn-glycerol-3-phosphate acyltransferase converts LPA into phosphatidic acid (PA or 1,2-diacyl-sn-glycerol 3-phosphate) by esterifying an acyl-group to the sn-2 position of the glycerol backbone. PA is then transferred to the inner mitochondrial membrane to continue cardiolipin synthesis. Fourth, magnesium-dependent phosphatidate cytidylyltransferase catalyzes the conversion of PA into CDP-diacylglycerol. Fifth, CDP-diacylglycerol--glycerol-3-phosphate 3-phosphatidyltransferase synthesizes phosphatidylglycerophosphate (PGP). Sixth, phosphatidylglycerophosphatase and protein-tyrosine phosphatase dephosphorylates PGP to form phosphatidylglycerol (PG). Last, cardiolipin synthase catalyzes the synthesis of cardiolipin by transferring a phosphatidyl group from a second CDP-diacylglycerol to PG. It requires a divalent metal cation cofactor.

## Reactions among these elements
1. Dihydroxyacetone phosphate + NADH => Glycerol 3-phosphate + NAD; enzyme: Glycerol-3-phosphate dehydrogenase [NAD(+)], cytoplasmic (GPD1)
2. Lauroyl-CoA + Glycerol 3-phosphate => Coenzyme A + LysoPA(12:0/0:0); enzyme: Glycerol-3-phosphate acyltransferase (GPAM), glycerol-3-phosphate acyltransferase

## Proteins
Glycerol-3-phosphate dehydrogenase [NAD(+)], cytoplasmic (GPD1, P21695); 1-Acyl-sn-glycerol-3-phosphate acyltransferase epsilon (AGPAT5, Q9NUQ2); Phosphatidate cytidylyltransferase 2 (CDS2, O95674); CDP-diacylglycerol--glycerol-3-phosphate 3-phosphatidyltransferase, mitochondrial (PGS1, Q32NB8); Phosphatidylglycerophosphatase and protein-tyrosine phosphatase 1 (PTPMT1, Q8WUK0); Cardiolipin synthase (CRLS1, Q9UJA2); Glycerol-3-phosphate acyltransferase

## Genes in the diagram
GPAM

## Metabolites
Anteisotridecanoyl-CoA; Coenzyme A; Cytidine monophosphate; Cytidine triphosphate; Dihydroxyacetone phosphate; Glycerol 3-phosphate; Hydrogen Ion; Lauroyl-CoA; LysoPA(12:0/0:0); NAD; NADH; PG(16:0/16:0); Phosphate; Pyrophosphate; Water

## References
PMID 16678169, PMID 21173190, PMID 22409430, PMID 18238778, PMID 24549054, PMID 7772607, PMID 14702039, PMID 17974005